Lactobacillus reuteri strain 103v (Tjmoutinho/Lactobacillus): Drug metabolism - cytochrome P450
Organism: Limosilactobacillus reuteri
3 reactions and 4 genes.
The model file names no subsystems; reactions are grouped by the subsystem or pathway that their identifiers have in BiGG, VMH, KEGG or MetaCyc, so a group may be only a fragment of its pathway.

- NAD + 4-Hydroxy-5-phenyltetrahydro-1,3-oxazin-2-one ⇌ NADH + H+ + 5-Phenyl-1,3-oxazinane-2,4-dione in the cytosol. 4-hydroxy-5-phenyltetrahydro-1,3-oxazin-2-one:NAD+ oxidoreductase (EC 1.1.1.1), encoded by 1598_._344_._peg_._2213 or 1598_._344_._peg_._2252 or 1598_._344_._peg_._881 or 1598_._344_._peg_._897.
- NADH + H+ + Aldophosphamide ⇌ NAD + Alcophosphamide in the cytosol. alcophosphamide:NAD+ oxidoreductase (EC 1.1.1.1), encoded by 1598_._344_._peg_._2213 or 1598_._344_._peg_._2252 or 1598_._344_._peg_._881 or 1598_._344_._peg_._897.
- NAD + 2-Phenyl-1,3-propanediol monocarbamate ⇌ NADH + H+ + 3-Carbamoyl-2-phenylpropionaldehyde in the cytosol. 2-phenyl-1,3-propanediol monocarbamate:NAD+ oxidoreductase (EC 1.1.1.1), encoded by 1598_._344_._peg_._2213 or 1598_._344_._peg_._2252 or 1598_._344_._peg_._881 or 1598_._344_._peg_._897.